One subsystem of AGORA2 Staphylococcus aureus M1481, a genome-scale metabolic model of Staphylococcus aureus M1481, version 2.01: 12 reactions and 9 genes.

- 5-amino-1-(5-phospho-D-ribosyl)imidazole + Water -> 4-Amino-5-hydroxymethyl-2-methylpyrimidine + glycolaldehyde + 0.5 O2 + hydrogenphosphate in the cytosol. 4-amino-5-hydroxymethyl-2-methylpyrimidine synthetase, no gene assigned.
- 4-Amino-5-hydroxymethyl-2-methylpyrimidine + ATP -> 4-Amino-2-methyl-5-phosphomethylpyrimidine + ADP + proton in the cytosol. hydroxymethylpyrimidine kinase (ATP) (EC 2.7.1.49), encoded by UEA_RS11965.
- 4-Amino-2-methyl-5-phosphomethylpyrimidine + ATP -> 2-Methyl-4-amino-5-hydroxymethylpyrimidine diphosphate + ADP in the cytosol. phosphomethylpyrimidine kinase (EC 2.7.4.7), encoded by 1158497.3.1564_18.peg.
- 2-Methyl-4-amino-5-hydroxymethylpyrimidine diphosphate + 4-Methyl-5-(2-phosphoethyl)-thiazole + proton -> Diphosphate + Thiamin monophosphate in the cytosol. thiamine-phosphate diphosphorylase (EC 2.5.1.3), encoded by UEA_RS11955.
- Water + Thiamin monophosphate -> hydrogenphosphate + Thiamin in the cytosol. Thiamin Phosphatase (EC 3.1.3.1, 3.1.3.100, 3.1.3.2), no gene assigned.
- ATP + Thiamin -> AMP + proton + Thiamine diphosphate in the cytosol. Thiamin Pyrophosphokinase (Ec 2.7.6.2), encoded by UEA_RS07365.
- Water + Thiamin -> 4-Amino-5-hydroxymethyl-2-methylpyrimidine + 4-Methyl-5-(2-hydroxyethyl)-thiazole + proton in the cytosol. thiaminase (EC 3.5.99.2), encoded by UEA_RS11970.
- 4-Methyl-5-(2-hydroxyethyl)-thiazole + ATP -> 4-Methyl-5-(2-phosphoethyl)-thiazole + ADP + proton in the cytosol. hydroxyethylthiazole kinase (EC 2.7.1.50), encoded by UEA_RS11960.
- 2-Methyl-4-amino-5-hydroxymethylpyrimidine diphosphate + 4-Methyl-5-[2-(phosphonooxy)ethyl]-1,3-thiazole-2-carboxylate + 2 proton <-> Carbon dioxide + Diphosphate + Thiamin monophosphate in the cytosol. Thiamine-phosphate diphosphorylase, encoded by 1158497.3.1562_5.peg.
- 5-amino-1-(5-phospho-D-ribosyl)imidazole + Water + Nicotinamide adenine dinucleotide -> 4-Amino-2-methyl-5-phosphomethylpyrimidine + 2 Formate + 3 proton + Nicotinamide adenine dinucleotide - reduced in the cytosol. 4-amino-2-methyl-5-phosphomethylpyrimidine synthetase, no gene assigned.
- Adenylyl-[ThiS protein] + S-sulfanylcysteine-[IscS protein] + Nicotinamide adenine dinucleotide phosphate - reduced <-> AMP + HS-[IscS protein] + Nicotinamide adenine dinucleotide phosphate + Thiocarboxy-[ThiS protein] in the cytosol. tRNA uracil 4-sulfurtransferase, encoded by 1158497.3.1149_21.peg.
- ATP + L-cysteine + 1-deoxy-D-xylulose 5-phosphate + L-tyrosine -> 4-Hydroxy-benzyl alcohol + 4-Methyl-5-(2-phosphoethyl)-thiazole + L-alanine + AMP + Carbon dioxide + Water + proton + Diphosphate in the cytosol. thiazole phosphate synthesis, encoded by UEA_RS09330 and unknown genes.

Genes: UEA_RS11960, UEA_RS11965, 1158497.3.1564_18.peg, 1158497.3.1149_21.peg, UEA_RS09330, UEA_RS07365, UEA_RS11970, UEA_RS11955, 1158497.3.1562_5.peg

Subsystem: Thiamine metabolism